mycolate biosynthesis in an organism or community that the file does not name
Subsystem of Rectum.out.p_ctg.gfa.seq.fa.len.circular.fa.047 (ParkinsonLab/ChickenGIT_modeling), a genome-scale metabolic model of an organism or community that the file does not name. It holds 28 reactions and 1 gene.

reaction | equation | compartment | EC | gene rule | PMID
Butyryl-[acyl-carrier protein]:malonyl-CoA C-acyltransferase(decarboxylating, oxoacyl- and enoyl-reducing) | H+ + NADH + But-2-enoyl-[acyl-carrier protein] => NAD + Butyryl-ACP | cytosol | 2.3.1.85, 2.3.1.86 | Rectum_out_p_ctg_gfa_seq_fa_len_circular_939861_938272 | -
butyryl-[acyl-carrier protein]:malonyl-[acyl-carrier-protein] C-acyltransferase (decarboxylating) | H+ + Butyryl-ACP + Malonyl-acyl-carrierprotein- => CO2 + 3-Oxohexanoyl-[acp] + ACP | cytosol | 2.3.1.85, 2.3.1.86 | Rectum_out_p_ctg_gfa_seq_fa_len_circular_939861_938272 | -
(3R)-3-Hydroxyhexanoyl-[acyl-carrier-protein]:NADP+ oxidoreductase | NADP + D-3-Hydroxyhexanoyl-[acp] <=> H+ + NADPH + 3-Oxohexanoyl-[acp] | cytosol | 2.3.1.85, 2.3.1.86 | Rectum_out_p_ctg_gfa_seq_fa_len_circular_939861_938272 | -
acetyl-CoA:[acyl-carrier-protein] S-acetyltransferase | Acetyl-CoA + ACP <=> CoA + Acetyl-ACP | cytosol | 2.3.1.85, 2.3.1.86 | Rectum_out_p_ctg_gfa_seq_fa_len_circular_939861_938272 | -
Acyl-[acyl-carrier-protein]:malonyl-[acyl-carrier-protein] C-acyltransferase (decarboxylating) | H+ + Malonyl-acyl-carrierprotein- + Acetyl-ACP => CO2 + Acetoacetyl-ACP + ACP | cytosol | 2.3.1.85, 2.3.1.86 | Rectum_out_p_ctg_gfa_seq_fa_len_circular_939861_938272 | -
(3R)-3-Hydroxybutanoyl-[acyl-carrier protein]:NADP+ oxidoreductase | NADP + (R)-3-Hydroxybutanoyl-[acyl-carrier protein] <=> H+ + NADPH + Acetoacetyl-ACP | cytosol | 2.3.1.85, 2.3.1.86 | Rectum_out_p_ctg_gfa_seq_fa_len_circular_939861_938272 | -
Malonyl-CoA:[acyl-carrier-protein] S-malonyltransferase | ACP + Malonyl-CoA => CoA + Malonyl-acyl-carrierprotein- | cytosol | 2.3.1.85, 2.3.1.86 | Rectum_out_p_ctg_gfa_seq_fa_len_circular_939861_938272 | -
Octanoyl-[acyl-carrier protein]:malonyl-[acyl-carrier-protein] C-acyltransferase (decarboxylating) | H+ + Octanoyl-ACP + Malonyl-acyl-carrierprotein- => CO2 + 3-oxodecanoyl-acp + ACP | cytosol | 2.3.1.85, 2.3.1.86 | Rectum_out_p_ctg_gfa_seq_fa_len_circular_939861_938272 | -
(3R)-3-Hydroxydecanoyl-[acyl-carrier-protein]:NADP+ oxidoreductase | H+ + NADPH + 3-oxodecanoyl-acp => NADP + (R)-3-Hydroxydecanoyl-[acyl-carrier protein] | cytosol | 2.3.1.85, 2.3.1.86 | Rectum_out_p_ctg_gfa_seq_fa_len_circular_939861_938272 | -
(3R)-3-Hydroxybutanoyl-[acyl-carrier-protein] hydro-lyase | (R)-3-Hydroxydecanoyl-[acyl-carrier protein] <=> H2O + (2E)-Decenoyl-[acp] | cytosol | 2.3.1.85, 2.3.1.86 | Rectum_out_p_ctg_gfa_seq_fa_len_circular_939861_938272 | -
Decanoyl-[acyl-carrier protein]:malonyl-CoA C-acyltransferase(decarboxylating, oxoacyl- and enoyl-reducing) | H+ + NADH + (2E)-Decenoyl-[acp] => NAD + Decanoyl-ACP | cytosol | 2.3.1.85, 2.3.1.86 | Rectum_out_p_ctg_gfa_seq_fa_len_circular_939861_938272 | -
Decanoyl-[acyl-carrier protein]:malonyl-[acyl-carrier-protein] C-acyltransferase (decarboxylating) | H+ + Decanoyl-ACP + Malonyl-acyl-carrierprotein- => CO2 + 3-oxododecanoyl-acp + ACP | cytosol | 2.3.1.85, 2.3.1.86 | Rectum_out_p_ctg_gfa_seq_fa_len_circular_939861_938272 | -
(3R)-3-Hydroxydodecanoyl-[acyl-carrier-protein]:NADP+ oxidoreductase | NADP + D-3-Hydroxydodecanoyl-[acp] <=> H+ + NADPH + 3-oxododecanoyl-acp | cytosol | 2.3.1.85, 2.3.1.86 | Rectum_out_p_ctg_gfa_seq_fa_len_circular_939861_938272 | -
Tetradecanoyl-[acyl-carrier protein]:malonyl-[acyl-carrier-protein] C-acyltransferase (decarboxylating) | H+ + Myristoyl-ACP + Malonyl-acyl-carrierprotein- => CO2 + 3-oxohexadecanoyl-acp + ACP | cytosol | 2.3.1.85, 2.3.1.86 | Rectum_out_p_ctg_gfa_seq_fa_len_circular_939861_938272 | -
(3R)-3-Hydroxypalmitoyl-[acyl-carrier-protein]:NADP+ oxidoreductase | NADP + R-3-hydroxypalmitoyl-acyl-carrierprotein- <=> H+ + NADPH + 3-oxohexadecanoyl-acp | cytosol | 2.3.1.85, 2.3.1.86 | Rectum_out_p_ctg_gfa_seq_fa_len_circular_939861_938272 | -
dodecanoyl-[acyl-carrier-protein]:malonyl-[acyl-carrier-protein] C-acyltransferase (decarboxylating) | H+ + Dodecanoyl-ACP + Malonyl-acyl-carrierprotein- => CO2 + 3-oxotetradecanoyl-acp + ACP | cytosol | 2.3.1.85, 2.3.1.86 | Rectum_out_p_ctg_gfa_seq_fa_len_circular_939861_938272 | -
(3R)-3-Hydroxytetradecanoyl-[acyl-carrier-protein]:NADP+ oxidoreductase | NADP + HMA <=> H+ + NADPH + 3-oxotetradecanoyl-acp | cytosol | 2.3.1.85, 2.3.1.86 | Rectum_out_p_ctg_gfa_seq_fa_len_circular_939861_938272 | -
hexanoyl-[acyl-carrier protein]:malonyl-[acyl-carrier-protein] C-acyltransferase (decarboxylating) | H+ + Hexanoyl-ACP + Malonyl-acyl-carrierprotein- => CO2 + 3-oxooctanoyl-acp + ACP | cytosol | 2.3.1.85, 2.3.1.86 | Rectum_out_p_ctg_gfa_seq_fa_len_circular_939861_938272 | -
(3R)-3-Hydroxyoctanoyl-[acyl-carrier-protein]:NADP+ oxidoreductase | NADP + (R)-3-Hydroxyoctanoyl-[acyl-carrier protein] <=> H+ + NADPH + 3-oxooctanoyl-acp | cytosol | 2.3.1.85, 2.3.1.86 | Rectum_out_p_ctg_gfa_seq_fa_len_circular_939861_938272 | -
Dodecanoyl-[acyl-carrier protein]:malonyl-CoA C-acyltransferase(decarboxylating, oxoacyl- and enoyl-reducing) | H+ + NADH + (2E)-Dodecenoyl-[acp] => NAD + Dodecanoyl-ACP | cytosol | 2.3.1.85, 2.3.1.86 | Rectum_out_p_ctg_gfa_seq_fa_len_circular_939861_938272 | -
(3R)-3-Hydroxybutanoyl-[acyl-carrier-protein] hydro-lyase | D-3-Hydroxyhexanoyl-[acp] <=> H2O + (2E)-Hexenoyl-[acp] | cytosol | 2.3.1.85, 2.3.1.86 | Rectum_out_p_ctg_gfa_seq_fa_len_circular_939861_938272 | -
Hexanoyl-[acyl-carrier protein]:malonyl-CoA C-acyltransferase(decarboxylating, oxoacyl- and enoyl-reducing) | H+ + NADH + (2E)-Hexenoyl-[acp] => NAD + Hexanoyl-ACP | cytosol | 2.3.1.85, 2.3.1.86 | Rectum_out_p_ctg_gfa_seq_fa_len_circular_939861_938272 | -
(3R)-3-Hydroxypalmitoyl-[acyl-carrier-protein] hydro-lyase | R-3-hydroxypalmitoyl-acyl-carrierprotein- <=> H2O + (2E)-Hexadecenoyl-[acp] | cytosol | 2.3.1.85, 2.3.1.86 | Rectum_out_p_ctg_gfa_seq_fa_len_circular_939861_938272 | -
Hexadecanoyl-[acyl-carrier protein]:malonyl-CoA C-acyltransferase(decarboxylating, oxoacyl- and enoyl-reducing) | H+ + NADH + (2E)-Hexadecenoyl-[acp] => NAD + hexadecanoyl-acp | cytosol | 2.3.1.85, 2.3.1.86 | Rectum_out_p_ctg_gfa_seq_fa_len_circular_939861_938272 | -
(3R)-3-Hydroxybutanoyl-[acyl-carrier-protein] hydro-lyase | (R)-3-Hydroxyoctanoyl-[acyl-carrier protein] => H2O + (2E)-Octenoyl-[acp] | cytosol | 2.3.1.85, 2.3.1.86 | Rectum_out_p_ctg_gfa_seq_fa_len_circular_939861_938272 | -
Octanoyl-[acyl-carrier protein]:malonyl-CoA C-acyltransferase(decarboxylating, oxoacyl- and enoyl-reducing) | H+ + NADH + (2E)-Octenoyl-[acp] => NAD + Octanoyl-ACP | cytosol | 2.3.1.85, 2.3.1.86 | Rectum_out_p_ctg_gfa_seq_fa_len_circular_939861_938272 | -
(3R)-3-Hydroxypalmitoyl-[acyl-carrier-protein] hydro-lyase | HMA <=> H2O + (2E)-Tetradecenoyl-[acp] | cytosol | 2.3.1.85, 2.3.1.86 | Rectum_out_p_ctg_gfa_seq_fa_len_circular_939861_938272 | -
Tetradecanoyl-[acyl-carrier protein]:malonyl-CoA C-acyltransferase(decarboxylating, oxoacyl- and enoyl-reducing) | H+ + NADH + (2E)-Tetradecenoyl-[acp] => NAD + Myristoyl-ACP | cytosol | 2.3.1.85, 2.3.1.86 | Rectum_out_p_ctg_gfa_seq_fa_len_circular_939861_938272 | -